Purine synthesis in Thermus scotoductus KI2
Subsystem of AGORA2 Thermus scotoductus KI2, a genome-scale metabolic model of Thermus scotoductus KI2, version 2.01. It holds 11 reactions and 11 genes.

reaction | equation | compartment | EC | gene rule | PMID
adenylsuccinate lyase | N6-(1,2-Dicarboxyethyl)-AMP ⇌ AMP + Fumarate | cytosol | 4.3.2.2 | N686_RS07415 | -
adenylosuccinate lyase | (S)-2-[5-Amino-1-(5-phospho-D-ribosyl)imidazole-4-carboxamido]succinate ⇌ 5-Amino-1-(5-Phospho-D-ribosyl)imidazole-4-carboxamide + Fumarate | cytosol | 4.3.2.2 | N686_RS07415 | -
Phosphoribosylaminoimidazolecarboxamide Formyltransferase | 10-Formyltetrahydrofolate + 5-Amino-1-(5-Phospho-D-ribosyl)imidazole-4-carboxamide ⇌ 5-Formamido-1-(5-phospho-D-ribosyl)imidazole-4-carboxamide + 5,6,7,8-Tetrahydrofolate | cytosol | 2.1.2.3 | N686_RS02025 and N686_RS02025 | -
IMP Cyclohydrolase | H2O + IMP ⇌ 5-Formamido-1-(5-phospho-D-ribosyl)imidazole-4-carboxamide | cytosol | 2.1.2.3, 3.5.4.10 | N686_RS02025 and N686_RS02025 | -
Glutamine Phosphoribosyldiphosphate Amidotransferase | L-glutamine + H2O + 5-Phospho-alpha-D-ribose 1-diphosphate → L-glutamate + Diphosphate + 5-Phospho-beta-D-ribosylamine | cytosol | 2.4.2.14 | N686_RS07450 | -
phosphoribosylglycinamide synthetase | ATP + Glycine + 5-Phospho-beta-D-ribosylamine → ADP + N1-(5-Phospho-D-ribosyl)glycinamide + H+ + phosphate | cytosol | 6.3.4.13 | N686_RS00480 | -
phosphoribosylglycinamide formyltransferase, irreversible | 10-Formyltetrahydrofolate + N1-(5-Phospho-D-ribosyl)glycinamide → N2-Formyl-N1-(5-phospho-D-ribosyl)glycinamide + H+ + 5,6,7,8-Tetrahydrofolate | cytosol | 2.1.2.2 | N686_RS00475 | -
Phosphoribosylformylglycinamidine Synthase | ATP + N2-Formyl-N1-(5-phospho-D-ribosyl)glycinamide + L-glutamine + H2O → ADP + 2-(Formamido)-N1-(5-phospho-D-ribosyl)acetamidine + L-glutamate + H+ + phosphate | cytosol | 6.3.5.3 | N686_RS07445 and N686_RS07435 and N686_RS07430 | -
phosphoribosylaminoimidazole synthase | ATP + 2-(Formamido)-N1-(5-phospho-D-ribosyl)acetamidine → ADP + 5-amino-1-(5-phospho-D-ribosyl)imidazole + 2 H+ + phosphate | cytosol | 6.3.3.1 | N686_RS09905 | -
Phosphoribosylaminoimidazole carboxylase | 5-amino-1-(5-phospho-D-ribosyl)imidazole + ATP + Bicarbonate → 5-amino-1-(5-phospho-D-ribosyl)imidazole-4-carboxylate + ADP + H+ + phosphate | cytosol | 4.1.1.21 | unknown gene and N686_RS00010 | -
phosphoribosylaminoimidazolesuccinocarboxamide synthase | 5-amino-1-(5-phospho-D-ribosyl)imidazole-4-carboxylate + L-aspartate + ATP → (S)-2-[5-Amino-1-(5-phospho-D-ribosyl)imidazole-4-carboxamido]succinate + ADP + H+ + phosphate | cytosol | 6.3.2.6 | N686_RS07425 | -

Genes: N686_RS07415, N686_RS02025, N686_RS00010, N686_RS00475, N686_RS07450, N686_RS00480, N686_RS09905, N686_RS07425, N686_RS07445, N686_RS07435, N686_RS07430